nucleoside and nucleotide degradation (archaea) in Streptococcus mutans UA159
Subsystem of Generated by homology with MetaCyc database (JunGeng/Microbiota-D3), a genome-scale metabolic model of Streptococcus mutans UA159. It holds 4 reactions and 4 genes.

1. guanosine phosphorylase, EC 2.4.2.15, 2.4.2.1
   guanosine + phosphate ⇌ guanine + alpha-D-ribose-1-phosphate  (system)
   Genes: NP_721606.1 or NP_721608.1
   Rhea 13236; KEGG R02147

2. adenosine phosphorylase, EC 2.4.2.1
   adenosine + phosphate ⇌ adenine + alpha-D-ribose-1-phosphate  (system)
   Genes: NP_721606.1
   Rhea 27645; KEGG R01561

3. uridine phosphorylase, EC 2.4.2.2, 2.4.2.3
   phosphate + uridine ⇌ alpha-D-ribose-1-phosphate + uracil  (system)
   Genes: NP_721511.1
   Rhea 24391; KEGG R01876

4. cytidine kinase, EC 2.7.1.213
   ATP + cytidine → ADP + CMP + H+  (system)
   Genes: NP_721746.1
   Rhea 24675; KEGG R00513

Genes: NP_721606.1, NP_721608.1, NP_721746.1, NP_721511.1